inosine-5'-phosphate biosynthesis I in an organism or community that the file does not name
Subsystem of Generated by homology with MetaCyc database (JunGeng/Microbiota-D3), a genome-scale metabolic model of an organism or community that the file does not name. It holds 4 reactions and 3 genes.

reaction | equation | compartment | EC | gene rule | PMID
IMPCYCLOHYDROLASE-RXN: inosine monophosphate cyclohydrolase;IMP cyclohydrolase | IMP + H2O ⇌ 5-formamido-1-(5-phospho-D-ribosyl)-imidazole-4-carboxamide | system | 3.5.4.10 | WP_024853215.1 | -
AICARTRANSFORM-RXN: phosphoribosylaminoimidazolecarboxamide formyltransferase;AICAR transformylase;aminoimidazole carboxamide ribonucleotide formyltransferase | 5-amino-1-(5-phospho-D-ribosyl)imidazole-4-carboxamide + FORMYL-THF-GLU-N ⇌ 5-formamido-1-(5-phospho-D-ribosyl)-imidazole-4-carboxamide + H4PteGlun | system | 2.1.2.3 | WP_024853215.1 | -
SAICARSYN-RXN: phosphoribosylaminoimidazole-succinocarboxamide synthase;phosphoribosylamidoimidazole-succinocarboxamide synthetase | ATP + L-aspartate + 5-amino-1-(5-phospho-D-ribosyl)imidazole-4-carboxylate → ADP + 5'-phosphoribosyl-4-(N-succinocarboxamide)-5-aminoimidazole + H+ + phosphate | system | 6.3.2.6 | WP_009244379.1 | -
AICARSYN-RXN: adenylosuccinate lyase;SAICAR lyase;5'-phosphoribosyl-4-(N-succinocarboxamide)-5-aminoimidazole lyase | 5'-phosphoribosyl-4-(N-succinocarboxamide)-5-aminoimidazole ⇌ 5-amino-1-(5-phospho-D-ribosyl)imidazole-4-carboxamide + fumarate | system | 4.3.2.2 | WP_024854538.1 | -

Genes: WP_024853215.1, WP_024854538.1, WP_009244379.1